Organism: Mus musculus
Category: Metabolite Pathway / Metabolic
Propagated by homology from PW016234

Steps:
1. Ethanolamine + Adenosine triphosphate => Adenosine diphosphate + Hydrogen Ion + O-Phosphoethanolamine; enzyme: Choline kinase alpha (Chka); EC 2.7.1.82
2. Cytidine triphosphate + O-Phosphoethanolamine => CDP-Ethanolamine + Pyrophosphate; enzyme: Ethanolamine-phosphate cytidylyltransferase (Pcyt2); EC 2.7.7.14
3. DG(18:3(9Z,12Z,15Z)/20:4(5Z,8Z,11Z,14Z)/0:0) + CDP-Ethanolamine => Cytidine monophosphate + PE(18:3(9Z,12Z,15Z)/20:4(5Z,8Z,11Z,14Z)); enzyme: Choline/ethanolaminephosphotransferase 1 (Cept1)
4. Transport: PE(18:3(9Z,12Z,15Z)/20:4(5Z,8Z,11Z,14Z)) [Endoplasmic Reticulum Membrane] => PE(18:3(9Z,12Z,15Z)/20:4(5Z,8Z,11Z,14Z)) [Mitochondrial Inner Membrane]
5. L-Serine + PC(18:3(9Z,12Z,15Z)/20:4(5Z,8Z,11Z,14Z)) => PS(18:3(9Z,12Z,15Z)/20:4(5Z,8Z,11Z,14Z)) + Choline; enzyme: Phosphatidylserine synthase 1 (Ptdss1); EC 2.7.8.-
6. Transport: PS(18:3(9Z,12Z,15Z)/20:4(5Z,8Z,11Z,14Z)) [Endoplasmic Reticulum Membrane] => PS(18:3(9Z,12Z,15Z)/20:4(5Z,8Z,11Z,14Z)) [Mitochondrial Inner Membrane]
7. PS(18:3(9Z,12Z,15Z)/20:4(5Z,8Z,11Z,14Z)) => PE(18:3(9Z,12Z,15Z)/20:4(5Z,8Z,11Z,14Z)) + Carbon dioxide; enzyme: Phosphatidylserine decarboxylase proenzyme, mitochondrial (Pisd)

Linked pathways:
Phosphatidylcholine Biosynthesis via PC(18:3(9Z,12Z,15Z)/20:4(5Z,8Z,11Z,14Z))

Proteins:
Phosphatidylserine synthase 1 (Ptdss1, Q99LH2); Ethanolamine-phosphate cytidylyltransferase (Pcyt2, Q922E4); Choline kinase alpha (Chka, O54804); Choline/ethanolaminephosphotransferase 1 (Cept1, Q8BGS7); Phosphatidylserine decarboxylase proenzyme, mitochondrial (Pisd, Q8BSF4)

Metabolites:
Adenosine diphosphate; Adenosine triphosphate; CDP-Ethanolamine; Carbon dioxide; Choline; Cytidine monophosphate; Cytidine triphosphate; DG(18:3(9Z,12Z,15Z)/20:4(5Z,8Z,11Z,14Z)/0:0); Ethanolamine; Hydrogen Ion; L-Serine; O-Phosphoethanolamine; PC(18:3(9Z,12Z,15Z)/20:4(5Z,8Z,11Z,14Z)); PE(18:3(9Z,12Z,15Z)/20:4(5Z,8Z,11Z,14Z)); PS(18:3(9Z,12Z,15Z)/20:4(5Z,8Z,11Z,14Z)); Pyrophosphate

Description:
Phosphatidylethanolamines (PE) are a class of phospholipids that incorporate a phosphoric acid headgroup into a diacylglycerol backbone. They are the second most abundant phospholipid in eukaryotic cell membranes, and contrary to phosphatidylcholine, it is concentrated with phosphatidylserine in the cell membrane's inner leaflet. In the visualization, all enzymes that are dark green in colour are membrane-localized. The first pathway synthesizes phosphatidylethanolamine from ethanolamine via the Kennedy pathway. First, the cytosol-localized enzyme choline/ethanolamine kinase catalyzes the conversion of choline into phosphocholine. Second, choline-phosphate cytidylyltransferase, localized to the endoplasmic reticulum membrane, catalyzes the conversion of phosphocholine to CDP-choline. Last, choline/ethanolaminephosphotransferase catalyzes phosphatidylcholine biosynthesis from CDP-choline. It requires either magnesium or manganese ions as cofactors. Phosphatidylethanolamine is also synthesized from phosphatidylserine at the mitochondrial inner membrane by phosphatidylserine decarboxylase. Phosphatidylserine, itself, is synthesized using a base-exchange reaction with phosphatidylcholine. This reaction is catalyzed by phosphatidylserine synthase which is located in the endoplasmic reticulum membrane.

References:
PMID 19468303, PMID 15489334, PMID 15161093, PMID 21183079, PMID 10432300, PMID 16141072, PMID 6862014

Pathway: Phosphatidylethanolamine Biosynthesis PE(18:3(9Z,12Z,15Z)/20:4(5Z,8Z,11Z,14Z)) (SMP0071537, PW072553)